Phosphatidylcholine Biosynthesis PC(15:1(11Z)/20:0) (SMP0002661, PW002931)

Organism: Saccharomyces cerevisiae
Category: Metabolite Pathway / Metabolic

Description
Phosphatidyl ethanolamine reacts with S-adenosylmethionine through a phosphatdylethanolamine N-methyltransferase resulting in the release of hydrogen ion and S-adenosylhomocysteine an a PE-NMe. The PE-NMe reacts with S'-adenosylmethionine through a phosphotidyl-N-methylethanolamine N-methyltransferase resulting in the release of hydrogen ion, s-adenosylhomocysteine and PE-NMe2. The PE-NMe2 reacts with s-adenosylmethionine through a phosphotidyl-N-methylethanolamine N-methyltransferase resuilting in the release of hydrogen ion, s-adenosylhomocysteine and PC

Proteins
Phosphatidyl-N-methylethanolamine N-methyltransferase (OPI3, P05375); Phosphatidylethanolamine N-methyltransferase (CHO2, P05374)

Metabolites
Hydrogen Ion; PC(15:1(11Z)/20:0); PE(15:1(11Z)/20:0); PE-NMe(15:1(11Z)/20:0); PE-NMe2(15:1(11Z)/20:0); S-Adenosylhomocysteine; S-Adenosylmethionine

Reactions
1. PE(15:1(11Z)/20:0) + S-Adenosylmethionine => S-Adenosylhomocysteine + Hydrogen Ion + PE-NMe(15:1(11Z)/20:0); enzyme: Phosphatidylethanolamine N-methyltransferase (CHO2); EC 2.1.1.17
2. PE-NMe(15:1(11Z)/20:0) + S-Adenosylmethionine => S-Adenosylhomocysteine + Hydrogen Ion + PE-NMe2(15:1(11Z)/20:0); enzyme: Phosphatidyl-N-methylethanolamine N-methyltransferase (OPI3); EC 2.1.1.17,2.1.1.71
3. PE-NMe2(15:1(11Z)/20:0) + S-Adenosylmethionine => S-Adenosylhomocysteine + Hydrogen Ion + PC(15:1(11Z)/20:0); enzyme: Phosphatidyl-N-methylethanolamine N-methyltransferase (OPI3)

References
PMID 20656373, PMID 11115895, PMID 16246068, PMID 8585325, PMID 2445736, PMID 9169869, PMID 8840504, PMID 8641269